Pyrimidine synthesis in Enterococcus faecium E0680
Subsystem of AGORA2 Enterococcus faecium E0680, a genome-scale metabolic model of Enterococcus faecium E0680, version 2.01. It holds 22 reactions and 16 genes.

1. Carbamoyl-Phosphate Synthase (Glutamine-Hydrolysing) (CBPS), EC 6.3.5.5
   2 ATP + L-glutamine + H2O + Bicarbonate → 2 ADP + Carbamoyl phosphate + L-glutamate + 2 H+ + phosphate  (cytosol)
   Genes: 1138886.3.844_1.peg or 1138886.3.845_4.peg

2. aspartate carbamoyltransferase (ASPCT), EC 2.1.3.2
   L-aspartate + Carbamoyl phosphate → N-Carbamoyl-L-aspartate + H+ + phosphate  (cytosol)
   Genes: 1138886.3.847_5.peg

3. Dihydroorotase (DHORTS), EC 3.5.2.3
   (S)-dihydroorotate + H2O ⇌ N-Carbamoyl-L-aspartate + H+  (cytosol)
   Genes: 1138886.3.846_6.peg

4. CTP Synthase (Glutamine) (CTPS2), EC 6.3.4.2
   ATP + L-glutamine + H2O + UTP → ADP + CTP + L-glutamate + 2 H+ + phosphate  (cytosol)
   Genes: 1138886.3.1982_19.peg

5. Fumarate dependent DHORD (DHORDfum), EC 1.3.98.1
   (S)-dihydroorotate + Fumarate → Orotate + Succinate  (cytosol)
   Genes: 1138886.3.771_9.peg

6. Orotidine-5-phosphate pyrophosphate phosphoribosyltransferase (OROTPT), EC 2.4.2.10
   Orotate + 5-Phospho-alpha-D-ribose 1-diphosphate → Orotidine 5-phosphate + Diphosphate  (cytosol)
   Genes: 1138886.3.840_13.peg

7. Orotidine-5-Phosphate Decarboxylase (OMPDC), EC 4.1.1.23
   H+ + Orotidine 5-phosphate → CO2 + UMP  (cytosol)
   Genes: 1138886.3.841_14.peg

8. Uridine Kinase (ATP:Uridine) (URIK1), EC 2.7.1.213, 2.7.1.48
   ATP + Uridine → ADP + H+ + UMP  (cytosol)
   Genes: OGK_RS12925

9. cytidine kinase (dCTP:Cytidine) (URIK10), EC 2.7.1.48
   Cytidine + dCTP → CMP + dCDP + H+  (cytosol)
   Genes: OGK_RS12925

10. cytidine kinase (dUTP:Cytidine) (URIK11), EC 2.7.1.48
   Cytidine + dUTP → CMP + dUDP + H+  (cytosol)
   Genes: OGK_RS12925

11. cytidine kinase (dATP:Cytidine) (URIK12), EC 2.7.1.48
   Cytidine + dATP → CMP + dADP + H+  (cytosol)
   Genes: OGK_RS12925

12. cytidine kinase (dGTP:Cytidine) (URIK13), EC 2.7.1.48
   Cytidine + dGTP → CMP + dGDP + H+  (cytosol)
   Genes: OGK_RS12925

13. cytidine kinase (dTTP:Cytidine) (URIK14), EC 2.7.1.48
   Cytidine + dTTP → CMP + dTDP + H+  (cytosol)
   Genes: OGK_RS12925

14. uridine kinase (GTP:Uridine) (URIK2), EC 2.7.1.48
   GTP + Uridine → GDP + H+ + UMP  (cytosol)
   Genes: OGK_RS12925

15. uridine kinase (ITP:Uridine) (URIK3), EC 2.7.1.48
   ITP(3-) + Uridine → H+ + IDP(3-) + UMP  (cytosol)
   Genes: OGK_RS12925

16. uridine kinase (UTP:Uridine) (URIK4), EC 2.7.1.48
   Uridine + UTP → H+ + UDP + UMP  (cytosol)
   Genes: OGK_RS12925

17. uridine kinase (dCTP:Uridine) (URIK5), EC 2.7.1.48
   dCTP + Uridine → dCDP + H+ + UMP  (cytosol)
   Genes: OGK_RS12925

18. uridine kinase (dUTP:Uridine) (URIK6), EC 2.7.1.48
   dUTP + Uridine → dUDP + H+ + UMP  (cytosol)
   Genes: OGK_RS12925

19. uridine kinase (dATP:Uridine) (URIK7), EC 2.7.1.48
   dATP + Uridine → dADP + H+ + UMP  (cytosol)
   Genes: OGK_RS12925

20. uridine kinase (dGTP:Uridine) (URIK8), EC 2.7.1.48
   dGTP + Uridine → dGDP + H+ + UMP  (cytosol)
   Genes: OGK_RS12925

21. uridine kinase (dTTP:Uridine) (URIK9), EC 2.7.1.48
   dTTP + Uridine → dTDP + H+ + UMP  (cytosol)
   Genes: OGK_RS12925

22. yUMP synthetase (YUMPS), EC 4.2.1.70
   alpha-D-Ribose 5-phosphate + uracil ⇌ H2O + Pseudouridine 5-phosphate  (cytosol)
   Genes: (OGK_RS08650 and (OGK_RS17590 or OGK_RS12500)) or unknown genes and (OGK_RS12915 or OGK_RS18590) and unknown gene and OGK_RS11340 and OGK_RS10125)

Genes: 1138886.3.847_5.peg, 1138886.3.844_1.peg, 1138886.3.845_4.peg, 1138886.3.1982_19.peg, 1138886.3.771_9.peg, 1138886.3.846_6.peg, 1138886.3.841_14.peg, 1138886.3.840_13.peg, OGK_RS12925, OGK_RS08650, OGK_RS17590, OGK_RS12500, OGK_RS12915, OGK_RS18590, OGK_RS11340, OGK_RS10125